KBase model GCF_000313175.2: Galactose metabolism
Organism: Leptospira santarosai serovar Shermani str. LT 821
6 reactions and 5 genes.
The model file names no subsystems; reactions are grouped by the subsystem or pathway that their identifiers have in BiGG, VMH, KEGG or MetaCyc, so a group may be only a fragment of its pathway.

reaction | equation | compartment | EC | gene rule | PMID
rxn00214_c0: UDPglucose 4-epimerase | UDP-glucose <-> UDP-galactose | cytosol | 5.1.3.2 | LSS_RS16860 and galE [LSS_RS02115] and LSS_RS10505 | -
rxn02596_c0: a-galactosidase (stachyose) | H2O + Stachyose -> Galactose + Melitose | cytosol | 3.2.1.22 | LSS_RS04290 | -
rxn00817_c0: melibiose galactohydrolase | H2O + Melibiose <-> D-Glucose + Galactose | cytosol | 3.2.1.22 | LSS_RS04290 | -
rxn00808_c0: ATP:D-galactose 1-phosphotransferase | ATP + Galactose <-> ADP + H+ + D-Galactose 1-phosphate | cytosol | 2.7.1.6 | galK [LSS_RS13510] | -
rxn00818_c0: Raffinose galactohydrolase | H2O + Melitose -> Sucrose + Galactose | cytosol | 3.2.1.22 | LSS_RS04290 | -
rxn03838_c0: rxn03838 | H2O + Manninotriose -> Galactose + Melibiose | cytosol | 3.2.1.22 | LSS_RS04290 | -

Genes: LSS_RS16860, galE, LSS_RS10505, LSS_RS04290, galK